# Carbon fixation in photosynthetic organisms - Thalassospira sp. A40-3
KEGG pathway thai00710
Organism: Thalassospira sp. A40-3 (Prokaryotes > Bacteria > Alphaproteobacteria > Thalassospira)
Derived from the reference map by orthology, which does not show that the pathway is active here.
Only part of this genome's gene assignments is listed here.
Class: Metabolism > Energy metabolism

## CAM (Crassulacean acid metabolism), light (module M00169, complete in this genome)
(1) (S)-Malate <=> Pyruvate + CO2. (S)-Malate + NADP+ <=> Pyruvate + CO2 + NADPH + H+ (R00216, EC 1.1.1.40). Catalysed by malate dehydrogenase (oxaloacetate-decarboxylating)(NADP+): IT893_02855, IT893_19015.
(2) Pyruvate => Phosphoenolpyruvate. ATP + Pyruvate + Orthophosphate <=> AMP + Phosphoenolpyruvate + Diphosphate (R00206, EC 2.7.9.1). Catalysed by pyruvate, orthophosphate dikinase: IT893_14190.

## Reductive pentose phosphate cycle (Calvin cycle) (module M00165, partly present)
(1) CO2 + D-Ribulose 1,5-bisphosphate => 3-Phospho-D-glycerate. Reaction R00024.
(2) 3-Phospho-D-glycerate => 3-Phospho-D-glyceroyl phosphate. ATP + 3-Phospho-D-glycerate <=> ADP + 3-Phospho-D-glyceroyl phosphate (R01512, EC 2.7.2.3). Catalysed by phosphoglycerate kinase: IT893_01650.
(3) 3-Phospho-D-glyceroyl phosphate => D-Glyceraldehyde 3-phosphate. D-Glyceraldehyde 3-phosphate + Orthophosphate + NAD+ <=> 3-Phospho-D-glyceroyl phosphate + NADH + H+ (R01061, EC 1.2.1.12). Catalysed by glyceraldehyde 3-phosphate dehydrogenase (phosphorylating): gap (IT893_11255).
(4) D-Glyceraldehyde 3-phosphate <=> Glycerone phosphate (R01015, EC 5.3.1.1). Catalysed by triosephosphate isomerase (TIM): IT893_08015.
(5) D-Glyceraldehyde 3-phosphate + Glycerone phosphate => D-Fructose 1,6-bisphosphate. D-Fructose 1,6-bisphosphate <=> Glycerone phosphate + D-Glyceraldehyde 3-phosphate (R01068, EC 4.1.2.13). Catalysed by fructose-bisphosphate aldolase, class II: fbaA (IT893_08990).
(6) D-Fructose 1,6-bisphosphate => D-Fructose 6-phosphate. D-Fructose 1,6-bisphosphate + H2O <=> D-Fructose 6-phosphate + Orthophosphate (R00762, EC 3.1.3.11). Catalysed by fructose-1,6-bisphosphatase II / sedoheptulose-1,7-bisphosphatase: glpX (IT893_10360).
(7) D-Fructose 6-phosphate + D-Glyceraldehyde 3-phosphate <=> D-Erythrose 4-phosphate + D-Xylulose 5-phosphate (R01067, EC 2.2.1.1). Catalysed by transketolase: tkt (IT893_11250).
(8) D-Erythrose 4-phosphate + Glycerone phosphate => Sedoheptulose 1,7-bisphosphate. Sedoheptulose 1,7-bisphosphate <=> Glycerone phosphate + D-Erythrose 4-phosphate (R01829, EC 4.1.2.13). Catalysed by fructose-bisphosphate aldolase, class II: fbaA.
(9) From the product of step 7: D-Erythrose 4-phosphate + D-Fructose 6-phosphate => Sedoheptulose 7-phosphate + D-Glyceraldehyde 3-phosphate. Sedoheptulose 7-phosphate + D-Glyceraldehyde 3-phosphate <=> D-Erythrose 4-phosphate + D-Fructose 6-phosphate (R08575, EC 2.2.1.2). Catalysed by transaldolase: fsa (IT893_01285).
(10) From the product of step 8: Sedoheptulose 1,7-bisphosphate => Sedoheptulose 7-phosphate. Sedoheptulose 1,7-bisphosphate + H2O <=> Sedoheptulose 7-phosphate + Orthophosphate (R01845, EC 3.1.3.11, 3.1.3.37). Catalysed by fructose-1,6-bisphosphatase II / sedoheptulose-1,7-bisphosphatase: glpX.
(11) Sedoheptulose 7-phosphate + D-Glyceraldehyde 3-phosphate <=> D-Ribose 5-phosphate + D-Xylulose 5-phosphate (R01641, EC 2.2.1.1). Catalysed by transketolase: tkt.
(12) D-Ribose 5-phosphate <=> D-Ribulose 5-phosphate (R01056, EC 5.3.1.6). Catalysed by ribose 5-phosphate isomerase B: rpiB (IT893_08345).
(13) From the product of step 11: D-Xylulose 5-phosphate => D-Ribulose 5-phosphate. D-Ribulose 5-phosphate <=> D-Xylulose 5-phosphate (R01529, EC 5.1.3.1). Catalysed by ribulose-phosphate 3-epimerase: IT893_18350.
(14) D-Ribulose 5-phosphate => D-Ribulose 1,5-bisphosphate. Reaction R01523.

## Further reactions
  Oxaloacetate => (S)-Malate. (S)-Malate + NAD+ <=> Oxaloacetate + NADH + H+ (R00342, EC 1.1.1.37). Catalysed by malate dehydrogenase: mdh (IT893_01205).
  Oxaloacetate => Phosphoenolpyruvate. ATP + Oxaloacetate <=> ADP + Phosphoenolpyruvate + CO2 (R00341, EC 4.1.1.49). Catalysed by phosphoenolpyruvate carboxykinase (ATP): IT893_00600.

## Modules complete in this genome
  CAM (Crassulacean acid metabolism), light (M00169)
